Cardiolipin Biosynthesis CL(i-12:0/a-21:0/i-21:0/i-12:0)[rac] (SMP0424472)

Organism: Mus musculus
Category: Metabolite Pathway / Metabolic

Reactions among these elements
1. Dihydroxyacetone phosphate + NADH => Glycerol 3-phosphate + NAD; catalysed by Glycerol-3-phosphate dehydrogenase [NAD(+)], cytoplasmic (Gpd1)
2. Isododecanoyl-CoA + Glycerol 3-phosphate => Coenzyme A + LysoPA(i-12:0/0:0); catalysed by Glycerol-3-phosphate acyltransferase
3. LysoPA(i-12:0/0:0) + Anteisoheneicosanoyl-CoA => PA(i-12:0/a-21:0) + Coenzyme A; catalysed by 1-Acyl-sn-glycerol-3-phosphate acyltransferase epsilon
4. Cytidine triphosphate + PA(i-12:0/a-21:0) => Pyrophosphate + CDP-DG(i-12:0/a-21:0); catalysed by Phosphatidate cytidylyltransferase 2
5. CDP-DG(i-12:0/a-21:0) + Glycerol 3-phosphate => PGP(i-12:0/a-21:0) + Cytidine monophosphate; catalysed by CDP-diacylglycerol--glycerol-3-phosphate 3-phosphatidyltransferase, mitochondrial

Proteins
Glycerol-3-phosphate dehydrogenase [NAD(+)], cytoplasmic (Gpd1, P13707); Glycerol-3-phosphate dehydrogenase [NAD(+)], cytoplasmic (Gpd1, Q5DTS5); 1-Acyl-sn-glycerol-3-phosphate acyltransferase epsilon (Agpat5, Q9D1E8); 1-acyl-sn-glycerol-3-phosphate acyltransferase epsilon (Agpat5, Q8CGN6); Phosphatidate cytidylyltransferase 2 (Cds2, Q99L43); Phosphatidate cytidylyltransferase 2 (Cds2, Q6NSU1); CDP-diacylglycerol--glycerol-3-phosphate 3-phosphatidyltransferase, mitochondrial (Pgs1, Q8BHF7); CDP-diacylglycerol--glycerol-3-phosphate 3-phosphatidyltransferase, mitochondrial (Pgs1, Q8R4R7); Phosphatidylglycerophosphatase and protein-tyrosine phosphatase 1 (Ptpmt1, Q66GT5); Phosphatidylglycerophosphatase and protein-tyrosine phosphatase 1 (Ptpmt1, Q9D622); Glycerol-3-phosphate acyltransferase; Cardiolipin synthase

Genes in the diagram
Gpam, Crls1

Metabolites
Anteisoheneicosanoyl-CoA; CDP-DG(i-12:0/a-21:0); CDP-DG(i-21:0/i-12:0); Coenzyme A; Cytidine monophosphate; Cytidine triphosphate; Dihydroxyacetone phosphate; Glycerol 3-phosphate; Hydrogen Ion; Isododecanoyl-CoA; LysoPA(i-12:0/0:0); NAD; NADH; PA(i-12:0/a-21:0); PG(16:0/16:0); PGP(i-12:0/a-21:0); Phosphate; Pyrophosphate; Water

Description
Cardiolipin (CL) is an important component of the inner mitochondrial membrane where it constitutes about 20% of the total lipid composition. It is essential for the optimal function of numerous enzymes that are involved in mitochondrial energy metabolism (Wikipedia). Cardiolipin biosynthesis occurs mainly in the mitochondria, but there also exists an alternative synthesis route for CDP-diacylglycerol that takes place in the endoplasmic reticulum. This second route may supplement this pathway. All membrane-localized enzymes are coloured dark green in the image. First, dihydroxyacetone phosphate (or glycerone phosphate) from glycolysis is used by the cytosolic enzyme glycerol-3-phosphate dehydrogenase [NAD(+)] to synthesize sn-glycerol 3-phosphate. Second, the mitochondrial outer membrane enzyme glycerol-3-phosphate acyltransferase esterifies an acyl-group to the sn-1 position of sn-glycerol 3-phosphate to form 1-acyl-sn-glycerol 3-phosphate (lysophosphatidic acid or LPA). Third, the enzyme 1-acyl-sn-glycerol-3-phosphate acyltransferase converts LPA into phosphatidic acid (PA or 1,2-diacyl-sn-glycerol 3-phosphate) by esterifying an acyl-group to the sn-2 position of the glycerol backbone. PA is then transferred to the inner mitochondrial membrane to continue cardiolipin synthesis. Fourth, magnesium-dependent phosphatidate cytidylyltransferase catalyzes the conversion of PA into CDP-diacylglycerol. Fifth, CDP-diacylglycerol--glycerol-3-phosphate 3-phosphatidyltransferase synthesizes phosphatidylglycerophosphate (PGP). Sixth, phosphatidylglycerophosphatase and protein-tyrosine phosphatase dephosphorylates PGP to form phosphatidylglycerol (PG). Last, cardiolipin synthase catalyzes the synthesis of cardiolipin by transferring a phosphatidyl group from a second CDP-diacylglycerol to PG. It requires a divalent metal cation cofactor.

References
PMID 3027100, PMID 3755721, PMID 3015943, PMID 1721057, PMID 16682971, PMID 16141072